# Microbial metabolism in diverse environments - Streptomyces noursei NK660 (part 1 of 3)
KEGG pathway salu01120
Organism: Streptomyces noursei NK660 (Prokaryotes > Bacteria > Actinomycetota > Streptomyces)
Projected from a reference pathway through KEGG orthologs, so not all of it need apply to this organism.
Class: Pathway map

[Pentose phosphate pathway (Pentose phosphate cycle) (module M00004, complete in this genome)]
1. beta-D-Glucose 6-phosphate <=> D-Glucono-1,5-lactone 6-phosphate. beta-D-Glucose 6-phosphate + NADP+ <=> D-Glucono-1,5-lactone 6-phosphate + NADPH + H+ (R02736, EC 1.1.1.363, 1.1.1.49). Catalysed by glucose-6-phosphate 1-dehydrogenase: DC74_2411. Alternatively: beta-D-Glucose 6-phosphate + NAD+ <=> D-Glucono-1,5-lactone 6-phosphate + NADH + H+ (R10907, EC 1.1.1.363). Catalysed by glucose-6-phosphate 1-dehydrogenase: DC74_2411.
2. D-Glucono-1,5-lactone 6-phosphate <=> 6-Phospho-D-gluconate. D-Glucono-1,5-lactone 6-phosphate + H2O <=> 6-Phospho-D-gluconate (R02035, EC 3.1.1.31). Catalysed by 6-phosphogluconolactonase: DC74_2413; 6-phosphogluconolactonase: DC74_6842.
3. 6-Phospho-D-gluconate <=> D-Ribulose 5-phosphate. 6-Phospho-D-gluconate + NADP+ <=> D-Ribulose 5-phosphate + CO2 + NADPH + H+ (R01528, EC 1.1.1.44). Catalysed by 6-phosphogluconate dehydrogenase: DC74_4207, DC74_435. Alternatively: 6-Phospho-D-gluconate + NAD+ <=> D-Ribulose 5-phosphate + CO2 + NADH + H+ (R10221, EC 1.1.1.343). Catalysed by 6-phosphogluconate dehydrogenase: DC74_4207, DC74_435.
4. D-Ribulose 5-phosphate <=> D-Xylulose 5-phosphate (R01529, EC 5.1.3.1). Catalysed by ribulose-phosphate 3-epimerase: DC74_1919.
5. From the product of step 3: D-Ribulose 5-phosphate <=> D-Ribose 5-phosphate. D-Ribose 5-phosphate <=> D-Ribulose 5-phosphate (R01056, EC 5.3.1.6). Catalysed by ribose 5-phosphate isomerase B: DC74_3149, DC74_6850.
6. D-Ribose 5-phosphate + D-Xylulose 5-phosphate <=> Sedoheptulose 7-phosphate + D-Glyceraldehyde 3-phosphate. Sedoheptulose 7-phosphate + D-Glyceraldehyde 3-phosphate <=> D-Ribose 5-phosphate + D-Xylulose 5-phosphate (R01641, EC 2.2.1.1). Catalysed by transketolase: DC74_2409, DC74_334.
7. Sedoheptulose 7-phosphate + D-Glyceraldehyde 3-phosphate <=> D-Erythrose 4-phosphate + D-Fructose 6-phosphate (R08575, EC 2.2.1.2). Catalysed by transaldolase: DC74_2410.
8. D-Erythrose 4-phosphate + D-Xylulose 5-phosphate <=> D-Fructose 6-phosphate + D-Glyceraldehyde 3-phosphate. D-Fructose 6-phosphate + D-Glyceraldehyde 3-phosphate <=> D-Erythrose 4-phosphate + D-Xylulose 5-phosphate (R01067, EC 2.2.1.1). Catalysed by transketolase: DC74_2409, DC74_334.
9. D-Fructose 6-phosphate <=> alpha-D-Glucose 6-phosphate. alpha-D-Glucose 6-phosphate <=> D-Fructose 6-phosphate (R13199, EC 5.3.1.9). Catalysed by glucose-6-phosphate isomerase: DC74_2414.
10. alpha-D-Glucose 6-phosphate <=> beta-D-Glucose 6-phosphate (R02739, EC 5.3.1.9). Catalysed by glucose-6-phosphate isomerase: DC74_2414.

[Ectoine biosynthesis, aspartate => ectoine (module M00033, complete in this genome)]
1. L-Aspartate <=> 4-Phospho-L-aspartate. ATP + L-Aspartate <=> ADP + 4-Phospho-L-aspartate (R00480, EC 2.7.2.4). Catalysed by aspartate kinase: DC74_4465.
2. 4-Phospho-L-aspartate <=> L-Aspartate 4-semialdehyde. L-Aspartate 4-semialdehyde + Orthophosphate + NADP+ <=> 4-Phospho-L-aspartate + NADPH + H+ (R02291, EC 1.2.1.11). Catalysed by aspartate-semialdehyde dehydrogenase: DC74_3158, DC74_4466.
3. L-Aspartate 4-semialdehyde <=> L-2,4-Diaminobutanoate. L-Glutamate + L-Aspartate 4-semialdehyde <=> 2-Oxoglutarate + L-2,4-Diaminobutanoate (R06977, EC 2.6.1.76). Catalysed by diaminobutyrate-2-oxoglutarate transaminase: DC74_2367, DC74_5883.
4. L-2,4-Diaminobutanoate <=> N(gamma)-Acetyldiaminobutyrate. L-2,4-Diaminobutanoate + Acetyl-CoA <=> N(gamma)-Acetyldiaminobutyrate + CoA (R06978, EC 2.3.1.178). Catalysed by L-2,4-diaminobutyric acid acetyltransferase: DC74_2366.
5. N(gamma)-Acetyldiaminobutyrate <=> Ectoine. N(gamma)-Acetyldiaminobutyrate <=> H2O + Ectoine (R06979, EC 4.2.1.108). Catalysed by L-ectoine synthase: DC74_2368.

[Methylcitrate cycle (module M00982, complete in this genome)]
1. Oxaloacetate + Propanoyl-CoA <=> 2-Methylcitrate. 2-Methylcitrate + CoA <=> Propanoyl-CoA + Oxaloacetate + H2O (R00931, EC 2.3.3.5). Catalysed by 2-methylcitrate synthase: DC74_1036.
2. 2-Methylcitrate <=> 2-Methyl-trans-aconitate. Reaction R11263. No gene is listed for this step.
3. 2-Methyl-trans-aconitate <=> (Z)-But-2-ene-1,2,3-tricarboxylate. Reaction R11264. No gene is listed for this step.
Alternative to steps 2-3: 2-Methylcitrate <=> (Z)-But-2-ene-1,2,3-tricarboxylate. 2-Methylcitrate <=> (Z)-But-2-ene-1,2,3-tricarboxylate + H2O (R04424, EC 4.2.1.79). Catalysed by 2-methylcitrate dehydratase: DC74_1038.
4. (Z)-But-2-ene-1,2,3-tricarboxylate <=> (2S,3R)-3-Hydroxybutane-1,2,3-tricarboxylate. (2S,3R)-3-Hydroxybutane-1,2,3-tricarboxylate <=> (Z)-But-2-ene-1,2,3-tricarboxylate + H2O (R04425, EC 4.2.1.99). Catalysed by aconitate hydratase A / 2-methylisocitrate dehydratase: DC74_6048.
5. (2S,3R)-3-Hydroxybutane-1,2,3-tricarboxylate <=> Succinate. (2S,3R)-3-Hydroxybutane-1,2,3-tricarboxylate <=> Pyruvate + Succinate (R00409, EC 4.1.3.30). Catalysed by isocitrate/methylisocitrate lyase: DC74_1041; methylisocitrate lyase: DC74_1037.
6. Succinate <=> Fumarate. Quinone + Succinate <=> Hydroquinone + Fumarate (R02164, EC 1.3.5.1). Catalysed by succinate dehydrogenase flavoprotein subunit: DC74_2525, DC74_5044, DC74_5251; succinate dehydrogenase iron-sulfur subunit: DC74_2526, DC74_5043, DC74_5250; succinate dehydrogenase cytochrome b subunit: DC74_2524, DC74_5046; succinate dehydrogenase membrane anchor subunit: DC74_5045.
7. Fumarate <=> (S)-Malate. (S)-Malate <=> Fumarate + H2O (R01082, EC 4.2.1.2). Catalysed by fumarate hydratase, class I: DC74_5215; fumarate hydratase, class II: DC74_5209.
8. (S)-Malate <=> Oxaloacetate. (S)-Malate + NAD+ <=> Oxaloacetate + NADH + H+ (R00342, EC 1.1.1.37). Catalysed by malate dehydrogenase: DC74_5001.

[Assimilatory sulfate reduction, sulfate => H2S (module M00176, complete in this genome)]
1. Sulfate <=> Adenylyl sulfate. ATP + Sulfate <=> Diphosphate + Adenylyl sulfate (R00529, EC 2.7.7.4). Catalysed by sulfate adenylyltransferase subunit 1: DC74_6295; sulfate adenylyltransferase subunit 2: DC74_6296.
2. Adenylyl sulfate <=> 3'-Phosphoadenylyl sulfate. ATP + Adenylyl sulfate <=> ADP + 3'-Phosphoadenylyl sulfate (R00509, EC 2.7.1.25). Catalysed by adenylylsulfate kinase: DC74_6297.
3. 3'-Phosphoadenylyl sulfate <=> Sulfite. Thioredoxin + 3'-Phosphoadenylyl sulfate <=> Thioredoxin disulfide + Sulfite + Adenosine 3',5'-bisphosphate (R02021, EC 1.8.4.8). Catalysed by phosphoadenosine phosphosulfate reductase: DC74_6298.
4. Sulfite <=> Hydrogen sulfide. Hydrogen sulfide + 6 Oxidized ferredoxin + 3 H2O <=> Sulfite + 6 Reduced ferredoxin + 6 H+ (R00859, EC 1.8.7.1). Catalysed by sulfite reductase (ferredoxin): DC74_6300.

[Dissimilatory nitrate reduction, nitrate => ammonia (module M00530, complete in this genome)]
1. Nitrate <=> Nitrite. Nitrite + Acceptor + H2O <=> Nitrate + Reduced acceptor (R00798, EC 1.7.99.-). Catalysed by assimilatory nitrate reductase electron transfer subunit: DC74_3019; nitrate reductase / nitrite oxidoreductase, alpha subunit: DC74_7958; nitrate reductase / nitrite oxidoreductase, beta subunit: DC74_7957; assimilatory nitrate reductase catalytic subunit: DC74_2998; nitrate reductase gamma subunit: DC74_7955. Alternatively: Nitrate + Hydroquinone <=> Nitrite + Quinone + H2O (R09497, EC 1.7.5.1). Catalysed by nitrate reductase / nitrite oxidoreductase, alpha subunit: DC74_7958; nitrate reductase / nitrite oxidoreductase, beta subunit: DC74_7957; nitrate reductase gamma subunit: DC74_7955.
2. Nitrite <=> Ammonia. Ammonia + 3 NAD+ + 2 H2O <=> Nitrite + 3 NADH + 3 H+ (R00787, EC 1.7.1.15). Catalysed by nitrite reductase (NADH) large subunit: DC74_3020; nitrite reductase (NADH) small subunit: DC74_3021.

[Phosphate acetyltransferase-acetate kinase pathway, acetyl-CoA => acetate (module M00579, complete in this genome)]
1. Acetyl-CoA <=> Acetyl phosphate. Acetyl-CoA + Orthophosphate <=> CoA + Acetyl phosphate (R00230, EC 2.3.1.8). Catalysed by phosphate acetyltransferase: DC74_5557.
2. Acetyl phosphate <=> Acetate. ATP + Acetate <=> ADP + Acetyl phosphate (R00315, EC 2.7.2.1). Catalysed by acetate kinase: DC74_5556.

[Reductive citrate cycle (Arnon-Buchanan cycle) (module M00173, partly present)]
1. Acetyl-CoA <=> Pyruvate. 2 Reduced ferredoxin + Acetyl-CoA + CO2 + 2 H+ <=> 2 Oxidized ferredoxin + Pyruvate + CoA (R01196, EC 1.2.7.11). Catalysed by 2-oxoglutarate/2-oxoacid ferredoxin oxidoreductase subunit alpha: DC74_3865; 2-oxoglutarate/2-oxoacid ferredoxin oxidoreductase subunit beta: DC74_3866.
2. Pyruvate <=> Phosphoenolpyruvate. ATP + Pyruvate + Orthophosphate <=> AMP + Phosphoenolpyruvate + Diphosphate (R00206, EC 2.7.9.1). Catalysed by pyruvate, orthophosphate dikinase: DC74_3034.
3. Phosphoenolpyruvate <=> Oxaloacetate. Orthophosphate + Oxaloacetate <=> H2O + Phosphoenolpyruvate + CO2 (R00345, EC 4.1.1.31). Catalysed by phosphoenolpyruvate carboxylase: DC74_3571.
4. Oxaloacetate <=> (S)-Malate. Reaction R00342 (DC74_5001), as in step 8 of module M00982.
5. (S)-Malate <=> Fumarate. Reaction R01082 (DC74_5215, DC74_5209), as in step 7 of module M00982.
6. Fumarate <=> Succinate. Reaction R02164 (DC74_2525, DC74_5044, DC74_5251, DC74_2526, DC74_5043, DC74_5250, DC74_2524, DC74_5046, DC74_5045), as in step 6 of module M00982.
7. Succinate <=> Succinyl-CoA. ATP + Succinate + CoA <=> ADP + Orthophosphate + Succinyl-CoA (R00405, EC 6.2.1.5). Catalysed by succinyl-CoA synthetase alpha subunit: DC74_4990; succinyl-CoA synthetase beta subunit: DC74_4989.
8. Succinyl-CoA <=> 2-Oxoglutarate. 2 Reduced ferredoxin + Succinyl-CoA + CO2 + 2 H+ <=> 2 Oxidized ferredoxin + 2-Oxoglutarate + CoA (R01197, EC 1.2.7.11, 1.2.7.3). Catalysed by 2-oxoglutarate/2-oxoacid ferredoxin oxidoreductase subunit alpha: DC74_3865; 2-oxoglutarate/2-oxoacid ferredoxin oxidoreductase subunit beta: DC74_3866.
9. 2-Oxoglutarate <=> Isocitrate. Isocitrate + NADP+ <=> 2-Oxoglutarate + CO2 + NADPH + H+ (R00267, EC 1.1.1.42). Catalysed by isocitrate dehydrogenase: DC74_1920.
10. Isocitrate <=> cis-Aconitate. Isocitrate <=> cis-Aconitate + H2O (R01900, EC 4.2.1.3). Catalysed by aconitate hydratase A / 2-methylisocitrate dehydratase: DC74_6048.
11. cis-Aconitate <=> Citrate. Citrate <=> cis-Aconitate + H2O (R01325, EC 4.2.1.3). Catalysed by aconitate hydratase A / 2-methylisocitrate dehydratase: DC74_6048.
12. Citrate <=> (3S)-Citryl-CoA. Reaction R01322. No gene is listed for this step.
13. (3S)-Citryl-CoA <=> Oxaloacetate + Acetyl-CoA. Reaction R00354. No gene is listed for this step.

[Reductive pentose phosphate cycle (Calvin cycle) (module M00165, partly present)]
1. CO2 + D-Ribulose 1,5-bisphosphate <=> 3-Phospho-D-glycerate. Reaction R00024. No gene is listed for this step.
2. 3-Phospho-D-glycerate <=> 3-Phospho-D-glyceroyl phosphate. ATP + 3-Phospho-D-glycerate <=> ADP + 3-Phospho-D-glyceroyl phosphate (R01512, EC 2.7.2.3). Catalysed by phosphoglycerate kinase: DC74_2419.
3. 3-Phospho-D-glyceroyl phosphate <=> D-Glyceraldehyde 3-phosphate. D-Glyceraldehyde 3-phosphate + Orthophosphate + NAD+ <=> 3-Phospho-D-glyceroyl phosphate + NADH + H+ (R01061, EC 1.2.1.12). Catalysed by glyceraldehyde 3-phosphate dehydrogenase (phosphorylating): DC74_1370, DC74_2420.
4. D-Glyceraldehyde 3-phosphate <=> Glycerone phosphate (R01015, EC 5.3.1.1). Catalysed by triosephosphate isomerase (TIM): DC74_2418.
5. D-Glyceraldehyde 3-phosphate + Glycerone phosphate <=> D-Fructose 1,6-bisphosphate. D-Fructose 1,6-bisphosphate <=> Glycerone phosphate + D-Glyceraldehyde 3-phosphate (R01068, EC 4.1.2.13). Catalysed by fructose-bisphosphate aldolase, class II: DC74_4045, DC74_6729.
6. D-Fructose 1,6-bisphosphate <=> D-Fructose 6-phosphate. D-Fructose 1,6-bisphosphate + H2O <=> D-Fructose 6-phosphate + Orthophosphate (R00762, EC 3.1.3.11). Catalysed by fructose-1,6-bisphosphatase II: DC74_5218.
7. D-Fructose 6-phosphate + D-Glyceraldehyde 3-phosphate <=> D-Erythrose 4-phosphate + D-Xylulose 5-phosphate. Reaction R01067 (DC74_2409, DC74_334), as in step 8 of module M00004.
8. D-Erythrose 4-phosphate + Glycerone phosphate <=> Sedoheptulose 1,7-bisphosphate. Sedoheptulose 1,7-bisphosphate <=> Glycerone phosphate + D-Erythrose 4-phosphate (R01829, EC 4.1.2.13). Catalysed by fructose-bisphosphate aldolase, class II: DC74_4045, DC74_6729.
9. From the product of step 7: D-Erythrose 4-phosphate + D-Fructose 6-phosphate <=> Sedoheptulose 7-phosphate + D-Glyceraldehyde 3-phosphate. Reaction R08575 (DC74_2410), as in step 7 of module M00004.
10. From the product of step 8: Sedoheptulose 1,7-bisphosphate <=> Sedoheptulose 7-phosphate. Reaction R01845. No gene is listed for this step.
11. Sedoheptulose 7-phosphate + D-Glyceraldehyde 3-phosphate <=> D-Ribose 5-phosphate + D-Xylulose 5-phosphate. Reaction R01641 (DC74_2409, DC74_334), as in step 6 of module M00004.
12. D-Ribose 5-phosphate <=> D-Ribulose 5-phosphate. Reaction R01056 (DC74_3149, DC74_6850), as in step 5 of module M00004.
13. From the product of step 11: D-Xylulose 5-phosphate <=> D-Ribulose 5-phosphate. Reaction R01529 (DC74_1919), as in step 4 of module M00004.
14. D-Ribulose 5-phosphate <=> D-Ribulose 1,5-bisphosphate. Reaction R01523. No gene is listed for this step.

[Lysine degradation, bacteria, L-lysine => glutarate => succinate/acetyl-CoA (module M00957, partly present)]
1. L-Lysine <=> 5-Aminopentanamide. L-Lysine + Oxygen <=> 5-Aminopentanamide + CO2 + H2O (R00449, EC 1.13.12.2). Catalysed by lysine 2-monooxygenase: DC74_1908.
2. 5-Aminopentanamide <=> 5-Aminopentanoate. 5-Aminopentanamide + H2O <=> 5-Aminopentanoate + Ammonia (R02273, EC 3.5.1.30). Catalysed by 5-aminopentanamidase: DC74_1909.
3. 5-Aminopentanoate <=> 5-Oxopentanoate. 5-Aminopentanoate + 2-Oxoglutarate <=> 5-Oxopentanoate + L-Glutamate (R02274, EC 2.6.1.48). Catalysed by 4-aminobutyrate aminotransferase / (S)-3-amino-2-methylpropionate transaminase / 5-aminovalerate transaminase: DC74_5775.
4. 5-Oxopentanoate <=> Glutarate. 5-Oxopentanoate + NAD+ + H2O <=> Glutarate + NADH + H+ (R02401, EC 1.2.1.20). Catalysed by succinate-semialdehyde dehydrogenase / glutarate-semialdehyde dehydrogenase: DC74_4886, DC74_6832.
5. Glutarate + 2-Oxoglutarate <=> (S)-2-Hydroxyglutarate + Succinate. Reaction R12216. No gene is listed for this step.
6. (S)-2-Hydroxyglutarate <=> 2-Oxoglutarate. (S)-2-Hydroxyglutarate + Quinone <=> 2-Oxoglutarate + Hydroquinone (R12217, EC 1.1.5.13). Catalysed by (S)-2-hydroxyglutarate dehydrogenase: DC74_3990.
7. From the product of step 4: Glutarate <=> Glutaryl-CoA. Reaction R13035. No gene is listed for this step.
8. Glutaryl-CoA <=> Crotonoyl-CoA. Glutaryl-CoA + Electron-transferring flavoprotein <=> Crotonoyl-CoA + Reduced electron-transferring flavoprotein + CO2 (R02488, EC 1.3.8.6). Catalysed by glutaryl-CoA dehydrogenase: DC74_2240.
9. Crotonoyl-CoA <=> (S)-3-Hydroxybutanoyl-CoA. (S)-3-Hydroxybutanoyl-CoA <=> Crotonoyl-CoA + H2O (R03026, EC 4.2.1.17). Catalysed by enoyl-CoA hydratase: DC74_5577, DC74_5990, DC74_7676; 3-hydroxyacyl-CoA dehydrogenase / enoyl-CoA hydratase / 3-hydroxybutyryl-CoA epimerase: DC74_6742.
10. (S)-3-Hydroxybutanoyl-CoA <=> Acetoacetyl-CoA. (S)-3-Hydroxybutanoyl-CoA + NAD+ <=> Acetoacetyl-CoA + NADH + H+ (R01975, EC 1.1.1.35). Catalysed by 3-hydroxyacyl-CoA dehydrogenase / enoyl-CoA hydratase / 3-hydroxybutyryl-CoA epimerase: DC74_6742.
11. Acetoacetyl-CoA <=> Acetyl-CoA. 2 Acetyl-CoA <=> CoA + Acetoacetyl-CoA (R00238, EC 2.3.1.16, 2.3.1.9). Catalysed by acetyl-CoA C-acetyltransferase: DC74_1722, DC74_2809, DC74_3526, DC74_5533, DC74_6741, DC74_7430; acetyl-CoA acyltransferase: DC74_2789, DC74_6063.

[Formaldehyde assimilation, serine pathway (module M00346, partly present)]
1. Glycine <=> L-Serine. 5,10-Methylenetetrahydrofolate + Glycine + H2O <=> Tetrahydrofolate + L-Serine (R00945, EC 2.1.2.1). Catalysed by glycine hydroxymethyltransferase: DC74_5030, DC74_5476, DC74_5595.
2. L-Serine <=> Hydroxypyruvate. L-Serine + Glyoxylate <=> Hydroxypyruvate + Glycine (R00588, EC 2.6.1.45). Catalysed by alanine-glyoxylate transaminase / serine-glyoxylate transaminase / serine-pyruvate transaminase: DC74_226.
3. Hydroxypyruvate <=> D-Glycerate. Reaction R01388. No gene is listed for this step.
4. D-Glycerate <=> 2-Phospho-D-glycerate. D-Glycerate + ATP <=> 2-Phospho-D-glycerate + ADP (R08572, EC 2.7.1.165). Catalysed by glycerate 2-kinase: DC74_6480.
5. 2-Phospho-D-glycerate <=> Phosphoenolpyruvate. 2-Phospho-D-glycerate <=> Phosphoenolpyruvate + H2O (R00658, EC 4.2.1.11). Catalysed by enolase 1/2/3: DC74_1881, DC74_3540.
6. Phosphoenolpyruvate <=> Oxaloacetate. Reaction R00345 (DC74_3571), as in step 3 of module M00173.
7. Oxaloacetate <=> (S)-Malate. Reaction R00342 (DC74_5001), as in step 8 of module M00982.
8. (S)-Malate <=> L-Malyl-CoA. Reaction R01256. No gene is listed for this step.
9. L-Malyl-CoA <=> Glyoxylate. L-Malyl-CoA <=> Acetyl-CoA + Glyoxylate (R00473, EC 4.1.3.24). Catalysed by malyl-CoA/(S)-citramalyl-CoA lyase: DC74_4078.
10. Glyoxylate <=> Glycine. Reaction R00588 (DC74_226), as in step 2 of module M00346.

[Phenylacetate degradation, phenylaxetate => acetyl-CoA/succinyl-CoA (module M00878, partly present)]
1. Phenylacetic acid <=> Phenylacetyl-CoA. ATP + Phenylacetic acid + CoA <=> AMP + Diphosphate + Phenylacetyl-CoA (R02539, EC 6.2.1.30). Catalysed by phenylacetate-CoA ligase: DC74_1728.
2. Phenylacetyl-CoA <=> 2-(1,2-Epoxy-1,2-dihydrophenyl)acetyl-CoA. Phenylacetyl-CoA + Oxygen + NADPH + H+ <=> 2-(1,2-Epoxy-1,2-dihydrophenyl)acetyl-CoA + H2O + NADP+ (R09838, EC 1.14.13.149). Catalysed by ring-1,2-phenylacetyl-CoA epoxidase subunit PaaA: DC74_4166; ring-1,2-phenylacetyl-CoA epoxidase subunit PaaB: DC74_4167; ring-1,2-phenylacetyl-CoA epoxidase subunit PaaC: DC74_4168; ring-1,2-phenylacetyl-CoA epoxidase subunit PaaD: DC74_4169; ring-1,2-phenylacetyl-CoA epoxidase subunit PaaE: DC74_4170.
3. 2-(1,2-Epoxy-1,2-dihydrophenyl)acetyl-CoA <=> 2-Oxepin-2(3H)-ylideneacetyl-CoA (R09837, EC 5.3.3.18). Catalysed by 2-(1,2-epoxy-1,2-dihydrophenyl)acetyl-CoA isomerase: DC74_3741, DC74_5288.
4. 2-Oxepin-2(3H)-ylideneacetyl-CoA <=> 3-Oxo-5,6-dehydrosuberyl-CoA semialdehyde. Reaction R09836. No gene is listed for this step.
5. 3-Oxo-5,6-dehydrosuberyl-CoA semialdehyde <=> 3-Oxo-5,6-dehydrosuberyl-CoA. Reaction R09820. No gene is listed for this step.
6. 3-Oxo-5,6-dehydrosuberyl-CoA <=> 5-Carboxy-2-pentenoyl-CoA. 3-Oxo-5,6-dehydrosuberyl-CoA + CoA <=> 5-Carboxy-2-pentenoyl-CoA + Acetyl-CoA (R09839, EC 2.3.1.223). Catalysed by 2-(1,2-epoxy-1,2-dihydrophenyl)acetyl-CoA isomerase: DC74_3741, DC74_5288.
7. 5-Carboxy-2-pentenoyl-CoA <=> (3S)-3-Hydroxyadipyl-CoA. 5-Carboxy-2-pentenoyl-CoA + H2O <=> (3S)-3-Hydroxyadipyl-CoA (R06942, EC 4.2.1.17). Catalysed by enoyl-CoA hydratase: DC74_5577, DC74_5990, DC74_7676; 3-hydroxyacyl-CoA dehydrogenase / enoyl-CoA hydratase / 3-hydroxybutyryl-CoA epimerase: DC74_6742.
8. (3S)-3-Hydroxyadipyl-CoA <=> 3-Oxoadipyl-CoA. (3S)-3-Hydroxyadipyl-CoA + NAD+ <=> 3-Oxoadipyl-CoA + NADH + H+ (R06941, EC 1.1.1.157, 1.1.1.35). Catalysed by 3-hydroxybutyryl-CoA dehydrogenase: DC74_1043, DC74_2044, DC74_4161, DC74_5521, DC74_6489, DC74_8036; 3-hydroxyacyl-CoA dehydrogenase / enoyl-CoA hydratase / 3-hydroxybutyryl-CoA epimerase: DC74_6742.
9. 3-Oxoadipyl-CoA <=> Succinyl-CoA. Succinyl-CoA + Acetyl-CoA <=> CoA + 3-Oxoadipyl-CoA (R00829, EC 2.3.1.16). Catalysed by acetyl-CoA acyltransferase: DC74_2789, DC74_6063.

[F420 biosynthesis, archaea (module M00378, partly present)]
1. 5-Amino-6-(1-D-ribitylamino)uracil <=> 5-Amino-5-(4-hydroxybenzyl)-6-(D-ribitylimino)-5,6-dihydrouracil. 5-Amino-6-(1-D-ribitylamino)uracil + L-Tyrosine + S-Adenosyl-L-methionine <=> 5-Amino-5-(4-hydroxybenzyl)-6-(D-ribitylimino)-5,6-dihydrouracil + Iminoglycine + L-Methionine + 5'-Deoxyadenosine (R12161, EC 2.5.1.147). Catalysed by FO synthase: DC74_3703.
2. 5-Amino-5-(4-hydroxybenzyl)-6-(D-ribitylimino)-5,6-dihydrouracil <=> 7,8-Didemethyl-8-hydroxy-5-deazariboflavin. 5-Amino-5-(4-hydroxybenzyl)-6-(D-ribitylimino)-5,6-dihydrouracil + S-Adenosyl-L-methionine <=> 7,8-Didemethyl-8-hydroxy-5-deazariboflavin + Ammonia + L-Methionine + 5'-Deoxyadenosine (R12162, EC 4.3.1.32). Catalysed by FO synthase: DC74_3703.
3. New starting compound: (2S)-2-Phospholactate <=> (2S)-Lactyl-2-diphospho-5'-guanosine. (2S)-2-Phospholactate + GTP <=> (2S)-Lactyl-2-diphospho-5'-guanosine + Diphosphate (R09397, EC 2.7.7.68). Catalysed by 2-phospho-L-lactate/phosphoenolpyruvate guanylyltransferase: DC74_5687.
4. (2S)-Lactyl-2-diphospho-5'-guanosine + 7,8-Didemethyl-8-hydroxy-5-deazariboflavin <=> Coenzyme F420-0. 7,8-Didemethyl-8-hydroxy-5-deazariboflavin + (2S)-Lactyl-2-diphospho-5'-guanosine <=> Coenzyme F420-0 + GMP (R09398, EC 2.7.8.28). Catalysed by LPPG:FO 2-phospho-L-lactate transferase: DC74_3465.
5. Coenzyme F420-0 <=> Coenzyme F420-1. Coenzyme F420-0 + GTP + L-Glutamate <=> Coenzyme F420-1 + GDP + Orthophosphate (R09399, EC 6.3.2.31). Catalysed by dehydro coenzyme F420 reductase / coenzyme F420-0:L-glutamate ligase / coenzyme F420-1:gamma-L-glutamate ligase: DC74_3466.
6. Coenzyme F420-1 <=> Coenzyme F420. Coenzyme F420-1 + GTP + L-Glutamate <=> Coenzyme F420 + GDP + Orthophosphate (R09400, EC 6.3.2.34). Catalysed by dehydro coenzyme F420 reductase / coenzyme F420-0:L-glutamate ligase / coenzyme F420-1:gamma-L-glutamate ligase: DC74_3466.

[Xylene degradation, xylene => methylbenzoate (module M00537, partly present)]
1. p-Xylene <=> 4-Methylbenzyl alcohol. Reaction R05288. No gene is listed for this step.
2. 4-Methylbenzyl alcohol <=> p-Tolualdehyde. 4-Methylbenzyl alcohol + NAD+ <=> p-Tolualdehyde + NADH + H+ (R05282, EC 1.1.1.90). Catalysed by aryl-alcohol dehydrogenase: DC74_349, DC74_624.
3. p-Tolualdehyde <=> Toluate. p-Tolualdehyde + NADP+ + H2O <=> Toluate + NADPH + H+ (R05289, EC 1.2.1.28). Catalysed by benzaldehyde dehydrogenase (NAD): DC74_6069.
4. New starting compound: o-Xylene <=> 2-Methylbenzyl alcohol. Reaction R05442. No gene is listed for this step.
5. 2-Methylbenzyl alcohol <=> 2-Methylbenzaldehyde. 2-Methylbenzyl alcohol + NAD+ <=> 2-Methylbenzaldehyde + NADH + H+ (R05348, EC 1.1.1.90). Catalysed by aryl-alcohol dehydrogenase: DC74_349, DC74_624.
6. 2-Methylbenzaldehyde <=> o-Toluate. 2-Methylbenzaldehyde + NADP+ + H2O <=> o-Toluate + NADPH + H+ (R05663, EC 1.2.1.28). Catalysed by benzaldehyde dehydrogenase (NAD): DC74_6069.
7. New starting compound: m-Xylene <=> 3-Methylbenzyl alcohol. Reaction R05443. No gene is listed for this step.
8. 3-Methylbenzyl alcohol <=> 3-Methylbenzaldehyde. 3-Methylbenzyl alcohol + NAD+ <=> 3-Methylbenzaldehyde + NADH + H+ (R05347, EC 1.1.1.90). Catalysed by aryl-alcohol dehydrogenase: DC74_349, DC74_624.
9. 3-Methylbenzaldehyde <=> m-Methylbenzoate. 3-Methylbenzaldehyde + NADP+ + H2O <=> m-Methylbenzoate + NADPH + H+ (R05664, EC 1.2.1.28). Catalysed by benzaldehyde dehydrogenase (NAD): DC74_6069.

[Trans-cinnamate degradation, trans-cinnamate => acetyl-CoA (module M00545, partly present)]
1. trans-Cinnamate <=> cis-3-(3-Carboxyethenyl)-3,5-cyclohexadiene-1,2-diol. trans-Cinnamate + Oxygen + NADH + H+ <=> cis-3-(3-Carboxyethenyl)-3,5-cyclohexadiene-1,2-diol + NAD+ (R06783, EC 1.14.12.19). Catalysed by 3-phenylpropionate/trans-cinnamate dioxygenase ferredoxin reductase component: DC74_2589, DC74_2995, DC74_4640, DC74_7662, DC74_8061, DC74_992; 3-phenylpropionate/trans-cinnamate dioxygenase ferredoxin component: DC74_1381, DC74_1697, DC74_2398.
2. cis-3-(3-Carboxyethenyl)-3,5-cyclohexadiene-1,2-diol <=> trans-2,3-Dihydroxycinnamate. Reaction R06785. No gene is listed for this step.
3. From the substrate of step 1: trans-Cinnamate => trans-3-Hydroxycinnamate. Reaction R06781. No gene is listed for this step.
4. trans-3-Hydroxycinnamate <=> trans-2,3-Dihydroxycinnamate. trans-3-Hydroxycinnamate + Oxygen + NADH + H+ <=> trans-2,3-Dihydroxycinnamate + H2O + NAD+ (R06787, EC 1.14.13.127). Catalysed by 3-(3-hydroxy-phenyl)propionate hydroxylase: DC74_5863.
5. trans-2,3-Dihydroxycinnamate <=> 2-Hydroxy-6-ketononatrienedioate. Reaction R06788. No gene is listed for this step.
6. 2-Hydroxy-6-ketononatrienedioate <=> 2-Hydroxy-2,4-pentadienoate. Reaction R06789. No gene is listed for this step.
7. 2-Hydroxy-2,4-pentadienoate <=> 4-Hydroxy-2-oxopentanoate. 2-Hydroxy-2,4-pentadienoate + H2O <=> 4-Hydroxy-2-oxopentanoate (R02601, EC 4.2.1.80). Catalysed by 2-keto-4-pentenoate hydratase: DC74_7438.
8. 4-Hydroxy-2-oxopentanoate <=> Acetaldehyde. Acetaldehyde + Pyruvate <=> 4-Hydroxy-2-oxopentanoate (R00750, EC 4.1.3.39). Catalysed by 4-hydroxy 2-oxovalerate aldolase: DC74_7440.
9. Acetaldehyde <=> Acetyl-CoA. Acetaldehyde + CoA + NAD+ <=> Acetyl-CoA + NADH + H+ (R00228, EC 1.2.1.10). Catalysed by acetaldehyde dehydrogenase: DC74_7439.

[Nicotinate degradation, nicotinate => fumarate (module M00622, partly present)]
1. Nicotinate <=> 6-Hydroxynicotinate. Reaction R09473. No gene is listed for this step.
2. 6-Hydroxynicotinate <=> 2,5-Dihydroxypyridine. Reaction R08764. No gene is listed for this step.
3. 2,5-Dihydroxypyridine <=> N-Formylmaleamic acid. 2,5-Dihydroxypyridine + Oxygen <=> N-Formylmaleamic acid (R09125, EC 1.13.11.9). Catalysed by 2,5-dihydroxypyridine 5,6-dioxygenase: DC74_1449.
4. N-Formylmaleamic acid <=> Maleamate. N-Formylmaleamic acid + H2O <=> Maleamate + Formate (R09126, EC 3.5.1.106). Catalysed by N-formylmaleamate deformylase: DC74_1459.
5. Maleamate <=> Maleic acid. Maleic acid + Ammonia <=> Maleamate + H2O (R03540, EC 3.5.1.107). Catalysed by maleamate amidohydrolase: DC74_1458.
6. Maleic acid <=> Fumarate (R01087, EC 5.2.1.1). Catalysed by maleate isomerase: DC74_1461, DC74_3288.

[Semi-phosphorylative Entner-Doudoroff pathway, gluconate => glycerate-3P (module M00308, partly present)]
1. D-Gluconic acid <=> 2-Dehydro-3-deoxy-D-gluconate. Reaction R01538. No gene is listed for this step.
2. 2-Dehydro-3-deoxy-D-gluconate <=> 2-Dehydro-3-deoxy-6-phospho-D-gluconate. ATP + 2-Dehydro-3-deoxy-D-gluconate <=> ADP + 2-Dehydro-3-deoxy-6-phospho-D-gluconate (R01541, EC 2.7.1.45). Catalysed by 2-dehydro-3-deoxygluconokinase: DC74_5166.
3. 2-Dehydro-3-deoxy-6-phospho-D-gluconate <=> D-Glyceraldehyde 3-phosphate + Pyruvate (R05605, EC 4.1.2.14). Catalysed by 2-dehydro-3-deoxyphosphogluconate aldolase / (4S)-4-hydroxy-2-oxoglutarate aldolase: DC74_2776, DC74_6423.
4. D-Glyceraldehyde 3-phosphate <=> 3-Phospho-D-glyceroyl phosphate. Reaction R01061 (DC74_1370, DC74_2420), as in step 3 of module M00165.
5. 3-Phospho-D-glyceroyl phosphate <=> 3-Phospho-D-glycerate. Reaction R01512 (DC74_2419), as in step 2 of module M00165.

[Toluene degradation, toluene => benzoate (module M00538, partly present)]
1. Toluene <=> Benzyl alcohol. Reaction R02550. No gene is listed for this step.
2. Benzyl alcohol <=> Benzaldehyde. Benzyl alcohol + NAD+ <=> Benzaldehyde + NADH + H+ (R01763, EC 1.1.1.90). Catalysed by aryl-alcohol dehydrogenase: DC74_349, DC74_624.
3. Benzaldehyde <=> Benzoate. Benzaldehyde + NAD+ + H2O <=> Benzoate + NADH + H+ (R01419, EC 1.2.1.28). Catalysed by benzaldehyde dehydrogenase (NAD): DC74_6069.

[Further reactions]
Acetyl-CoA <=> Malonyl-CoA. ATP + Acetyl-CoA + HCO3- <=> ADP + Orthophosphate + Malonyl-CoA (R00742, EC 6.4.1.2). Catalysed by acetyl-CoA/propionyl-CoA/long-chain acyl-CoA carboxylase, biotin carboxylase, biotin carboxyl carrier protein: DC74_5105.
